Methylglyoxal Metabolism in Saccharomyces cerevisiae S288C
Subsystem of Published model iND750, a genome-scale metabolic model of Saccharomyces cerevisiae S288C. It holds 2 reactions and 2 genes.
The model file names no subsystems; reactions are grouped by the subsystem or pathway that their identifiers have in BiGG, VMH, KEGG or MetaCyc, so a group may be only a fragment of its pathway.

reaction | equation | compartment | EC | gene rule | PMID
GLYOX: hydroxyacylglutathione hydrolase | H2O + (R)-S-Lactoylglutathione → Reduced glutathione + H+ + D-Lactate | cytosol | 3.1.2.6 | GLO2 [YDR272W] | -
LGTHL: lactoylglutathione lyase | Reduced glutathione + Methylglyoxal → (R)-S-Lactoylglutathione | cytosol | 4.4.1.5 | GLO1 [YML004C] | -